1263072.0 (lanl/friendlyNets): genome-scale metabolic model of Dialister invisus CAG:218
File 1263072.0.xml in the GitHub repository lanl/friendlyNets.

The model has 803 reactions, 806 metabolites and 490 genes. Metabolites by compartment: cytosol 738, extracellular space 68.
The model file names no subsystems; reactions are grouped by the subsystem or pathway that their identifiers have in BiGG, VMH, KEGG or MetaCyc, so a group may be only a fragment of its pathway.

Subsystems (reactions, genes):
- Reactions with no subsystem: 157, 144
- Transport: 79, 77
- Exchange and demand reactions: 71, 0
- Pyrimidine metabolism: 50, 30
- Purine metabolism: 48, 35
- Porphyrin and chlorophyll metabolism: 37, 31
- Fatty acid biosynthesis: 23, 8
- Lipopolysaccharide biosynthesis: 17, 16
- Folate biosynthesis: 15, 9
- Lysine biosynthesis: 14, 8
- Pantothenate and CoA biosynthesis: 13, 5
- Nicotinate and nicotinamide metabolism: 13, 11
- Glycine, serine and threonine metabolism: 12, 12
- Phenylalanine, tyrosine and tryptophan biosynthesis: 12, 5
- Alanine, aspartate and glutamate metabolism: 12, 12
- Riboflavin metabolism: 11, 4
- Terpenoid backbone biosynthesis: 11, 6
- Ubiquinone and other terpenoid-quinone biosynthesis: 11, 2
- Arginine and proline metabolism: 9, 9
- Glycolysis / Gluconeogenesis: 9, 11
- One carbon pool by folate: 9, 6
- Fatty Acid Degradation: 8, 2
- Amino sugar and nucleotide sugar metabolism: 8, 6
- Pentose phosphate pathway: 8, 8
- Thiamine metabolism: 7, 4
- Cysteine and methionine metabolism: 7, 9
- Pyruvate metabolism: 7, 9
- Biotin metabolism: 7, 5
- Peptidoglycan biosynthesis: 6, 4
- Fatty acid elongation: 6, 1
- biotin biosynthesis I: 6, 4
- Valine, leucine and isoleucine degradation: 5, 7
- Methane metabolism: 4, 3
- Galactose metabolism: 4, 5
- superpathway of chorismate metabolism: 4, 1
- Pentose and glucuronate interconversions: 3, 3
- Citrate cycle (TCA cycle): 3, 4
- Glycerophospholipid metabolism: 3, 2
- Propanoate metabolism: 3, 3
- Carbon fixation in photosynthetic organisms: 3, 4
- D-Glutamine and D-glutamate metabolism: 3, 3
- 6-hydroxymethyl-dihydropterin diphosphate biosynthesis II (Methanocaldococcus): 3, 0
- ubiquinol-8 biosynthesis (eukaryotic): 3, 0
- Phenylalanine metabolism: 2, 4
- Lipid A-core biosynthesis (E. coli K-12): 2, 2
- Fructose and mannose metabolism: 2, 2
- ATP biosynthesis: 2, 9
- Tyrosine metabolism: 2, 1
- adenosylcobalamin biosynthesis II (aerobic): 2, 1
- D-Alanine metabolism: 2, 2
- Vitamin B6 metabolism: 2, 2
- Nitrogen metabolism: 2, 2
- Glyoxylate and dicarboxylate metabolism: 2, 2
- Tryptophan metabolism: 2, 2
- S-methyl-5'-thioadenosine degradation III: 2, 1
- Valine, leucine and isoleucine biosynthesis: 2, 0
- L-methionine biosynthesis I: 2, 0
- 2-aminoethylphosphonate degradation III: 2, 0
- superpathway of (Kdo)2-lipid A biosynthesis: 1, 1
- (aminomethyl)phosphonate degradation: 1, 1
- poly(ribitol phosphate) wall teichoic acid biosynthesis I (B. subtilis): 1, 1
- L-lysine biosynthesis I: 1, 1
- Aminobenzoate degradation: 1, 2
- superoxide radicals degradation: 1, 1
- Aminoacyl-tRNA biosynthesis: 1, 1
- rubber biosynthesis: 1, 1
- Glutathione metabolism: 1, 2
- heterolactic fermentation: 1, 1
- ophiobolin F biosynthesis: 1, 1
- Sulfur metabolism: 1, 3
- enterobacterial common antigen biosynthesis: 1, 1
- phenylmercury acetate degradation: 1, 1
- aerobic respiration I (cytochrome c): 1, 2
- Styrene degradation: 1, 2
- 9-decynoate biosynthesis: 1, 1
- sedoheptulose bisphosphate bypass: 1, 1
- thiamine diphosphate biosynthesis I (E. coli): 1, 1
- biotin biosynthesis II: 1, 1
- methylerythritol phosphate pathway I: 1, 1
- Lysine degradation: 1, 0
- L-lysine degradation VII: 1, 0
- glucose and glucose-1-phosphate degradation: 1, 0
- Starch and sucrose metabolism: 1, 0
- Glycerolipid metabolism: 1, 0
- beta-Alanine metabolism: 1, 0
- pyridoxal 5'-phosphate biosynthesis II: 1, 0
- L-cysteine degradation II: 1, 0

Biomass reaction biomass: 0.00309563 glycerol teichoic acid (n=45), linked, unsubstituted + 0.0251172 Phosphatidylglycerol dioctadecanoyl + 0.00719528 Sulfate + 0.00309563 Stearoyllipoteichoic acid (n=24), linked, glucose substituted + 0.193398 L-Arginine + 0.00719528 Heme + 0.0251172 Stearoylcardiolipin (B. subtilis) + 0.00309563 glycerol teichoic acid (n=45), linked, D-ala substituted + 0.00309563 tcam + 0.00719528 FMN + 0.00719528 Ca2+ + 0.00309563 Stearoyllipoteichoic acid (n=24), linked, D-alanine substituted + 0.00719528 5-Methyltetrahydrofolate + 0.00309563 glycerol teichoic acid (n=45), linked, glucose substituted + 0.00719528 Pyridoxal phosphate + 0.00719528 2-Demethylmenaquinone 8 + 0.0116907 dGTP + 0.00719528 S-Adenosyl-L-methionine + 0.409331 Glycine + 0.176189 L-Phenylalanine + RNA transcription + Protein biosynthesis + 0.00719528 Siroheme + 0.161028 L-Proline + 0.00719528 Calomide + 0.00719528 Mn2+ + 0.00719528 Tetrahydrofolate + 0.00719528 FAD + 0.0544956 L-Tryptophan + 0.0151845 TTP + 0.0424026 GTP + 0.11104 L-Tyrosine + 0.186842 L-Threonine + 0.00309563 Stearoyllipoteichoic acid (n=24), linked, unsubstituted + 0.267561 L-Alanine + 0.0261242 CTP + 0.261005 L-Glutamine + 0.0251172 phosphatidylethanolamine dioctadecanoyl + 41.2914 ATP + 0.00719528 NADP + 0.056954 L-Cysteine + 0.00719528 Fe2+ + 0.00719528 BIOT + 0.00719528 Putrescine + 0.34746 L-Leucine + 0.00719528 UDP-N-acetylglucosamine + 0.00719528 CoA + 0.00719528 ACP + 0.00719528 Spermidine + 0.00309563 Stearoyllipoteichoic acid (n=24), linked, N-acetyl-D-glucosamine + 0.148326 L-Aspartate + 0.00719528 TPP + 0.00719528 Mg + 0.00309563 Bactoprenyl diphosphate + 0.00719528 NAD + DNA replication + 0.261005 L-Glutamate + 0.00309563 Peptidoglycan polymer (n subunits) + 0.0151845 dATP + 0.00719528 K+ + 0.216753 L-Serine + 0.00719528 GSH + 0.00719528 Zn2+ + 0.00719528 Menaquinone 8 + 0.307716 L-Valine + 0.148326 L-Asparagine + 41.257 H+ + 0.0819482 L-Histidine + 0.113498 L-Methionine + 0.00719528 Cl- + 0.0116907 dCTP + 0.00719528 Riboflavin + 0.270429 L-Isoleucine + 0.0282247 UTP + 0.00719528 fe3 + 0.323695 L-Lysine + 0.00719528 10-Formyltetrahydrofolate + 0.00719528 Ubiquinone-8 + 0.00719528 Co2+ + 0.00719528 Cu2+ => Biomass + 0.00719528 Cobinamide + 41.2498 Phosphate + 0.00719528 apo-ACP + 0.00719528 Dimethylbenzimidazole + 41.257 ADP + 0.0123825 Peptidoglycan polymer (n-1 subunits) + 45.354 H2O + 0.184897 PPi